Pathway: Microbial metabolism in diverse environments - Desulfobulbus propionicus
KEGG pathway dpr01120
Organism: Desulfobulbus propionicus (Prokaryotes > Bacteria > Thermodesulfobacteriota > Desulfobulbus)
Derived from the reference map by orthology, which does not show that the pathway is active here.
Class: Pathway map

[Dissimilatory sulfate reduction, sulfate => H2S (module M00596, complete in this genome)]
(1) Sulfate <=> Adenylyl sulfate. ATP + Sulfate <=> Diphosphate + Adenylyl sulfate (R00529, EC 2.7.7.4). Catalysed by sulfate adenylyltransferase: sulfate adenylyltransferase (Despr_0363), Despr_1373.
(2) Adenylyl sulfate <=> Sulfite. AMP + Sulfite + FAD <=> Adenylyl sulfate + FADH2 (R08553, EC 1.8.99.2). Catalysed by adenylylsulfate reductase, subunit A: Despr_0772; adenylylsulfate reductase, subunit B: Despr_0771.
(3) Sulfite <=> Protein-trisulfide. Protein-trisulfide + NAD+ + 3 H2O <=> Protein dithiol + Sulfite + NADH + H+ (R00861, EC 1.8.1.22). Catalysed by dissimilatory sulfite reductase alpha subunit: Despr_2940; dissimilatory sulfite reductase beta subunit: Despr_2941.
(4) Protein-trisulfide <=> Hydrogen sulfide. Hydrogen sulfide + Protein dithiol + 2 p-Benzoquinone <=> Protein-trisulfide + 2 Hydroquinone (R13227, EC 1.8.5.10). Catalysed by [DsrC]-trisulfide reductase subunit M: Despr_0299; [DsrC]-trisulfide reductase subunit K: Despr_0298; [DsrC]-trisulfide reductase subunit O: Despr_0296; [DsrC]-trisulfide reductase subunit P: Despr_0295.

[Phosphate acetyltransferase-acetate kinase pathway, acetyl-CoA => acetate (module M00579, complete in this genome)]
(1) Acetyl-CoA <=> Acetyl phosphate. Acetyl-CoA + Orthophosphate <=> CoA + Acetyl phosphate (R00230, EC 2.3.1.8). Catalysed by phosphate acetyltransferase: Despr_0381, Despr_0434.
(2) Acetyl phosphate <=> Acetate. ATP + Acetate <=> ADP + Acetyl phosphate (R00315, EC 2.7.2.1). Catalysed by acetate kinase: Despr_0380.

[CAM (Crassulacean acid metabolism), light (module M00169, complete in this genome)]
(1) (S)-Malate <=> Pyruvate + CO2. (S)-Malate + NADP+ <=> Pyruvate + CO2 + NADPH + H+ (R00216, EC 1.1.1.40). Catalysed by malate dehydrogenase (oxaloacetate-decarboxylating)(NADP+): Despr_1999.
(2) Pyruvate <=> Phosphoenolpyruvate. ATP + Pyruvate + Orthophosphate <=> AMP + Phosphoenolpyruvate + Diphosphate (R00206, EC 2.7.9.1). Catalysed by pyruvate, orthophosphate dikinase: Despr_2696.

[Reductive citrate cycle (Arnon-Buchanan cycle) (module M00173, partly present)]
(1) Acetyl-CoA <=> Pyruvate. 2 Reduced ferredoxin + Acetyl-CoA + CO2 + 2 H+ <=> 2 Oxidized ferredoxin + Pyruvate + CoA (R01196, EC 1.2.7.1, 1.2.7.11). Catalysed by 2-oxoglutarate/2-oxoacid ferredoxin oxidoreductase subunit alpha: Despr_0055, Despr_1356, Despr_1765; 2-oxoglutarate/2-oxoacid ferredoxin oxidoreductase subunit beta: Despr_0056, Despr_1355, Despr_1766; pyruvate-ferredoxin/flavodoxin oxidoreductase: Despr_2558. Alternatively: Pyruvate + CoA + Oxidized flavodoxin <=> Acetyl-CoA + CO2 + Reduced flavodoxin (R10866, EC 1.2.8.1). Catalysed by pyruvate-ferredoxin/flavodoxin oxidoreductase: Despr_2558.
(2) Pyruvate <=> Phosphoenolpyruvate. ATP + Pyruvate + H2O <=> AMP + Phosphoenolpyruvate + Orthophosphate (R00199, EC 2.7.9.2). Catalysed by pyruvate, water dikinase: Despr_2042, Despr_2813, Despr_2865, Despr_2867, Despr_2873. Alternatively: Reaction R00206 (Despr_2696), as in step 2 of module M00169.
(3) Phosphoenolpyruvate <=> Oxaloacetate. Reaction R00345. No gene is listed for this step.
(4) Oxaloacetate <=> (S)-Malate. (S)-Malate + NAD+ <=> Oxaloacetate + NADH + H+ (R00342, EC 1.1.1.37). Catalysed by malate dehydrogenase: Despr_2759.
(5) (S)-Malate <=> Fumarate. (S)-Malate <=> Fumarate + H2O (R01082, EC 4.2.1.2). Catalysed by fumarate hydratase, class I: Despr_0391; fumarate hydratase, class II: Despr_0034.
(6) Fumarate <=> Succinate. Quinone + Succinate <=> Hydroquinone + Fumarate (R02164, EC 1.3.5.1). Catalysed by succinate dehydrogenase cytochrome b subunit: Despr_2349.
(7) Succinate <=> Succinyl-CoA. ATP + Succinate + CoA <=> ADP + Orthophosphate + Succinyl-CoA (R00405, EC 6.2.1.5). Catalysed by succinyl-CoA synthetase alpha subunit: Despr_2363; succinyl-CoA synthetase beta subunit: Despr_2364.
(8) Succinyl-CoA <=> 2-Oxoglutarate. 2 Reduced ferredoxin + Succinyl-CoA + CO2 + 2 H+ <=> 2 Oxidized ferredoxin + 2-Oxoglutarate + CoA (R01197, EC 1.2.7.11, 1.2.7.3). Catalysed by 2-oxoglutarate/2-oxoacid ferredoxin oxidoreductase subunit alpha: Despr_0055, Despr_1356, Despr_1765; 2-oxoglutarate/2-oxoacid ferredoxin oxidoreductase subunit beta: Despr_0056, Despr_1355, Despr_1766; 2-oxoglutarate ferredoxin oxidoreductase subunit delta: Despr_1357, Despr_1764; 2-oxoglutarate ferredoxin oxidoreductase subunit gamma: Despr_1354, Despr_1767.
(9) 2-Oxoglutarate <=> Isocitrate. Isocitrate + NADP+ <=> 2-Oxoglutarate + CO2 + NADPH + H+ (R00267, EC 1.1.1.42). Catalysed by isocitrate dehydrogenase: Despr_0574.
(10) Isocitrate <=> cis-Aconitate. Isocitrate <=> cis-Aconitate + H2O (R01900, EC 4.2.1.3). Catalysed by aconitate hydratase 2 / 2-methylisocitrate dehydratase: Despr_0287; aconitate hydratase A / 2-methylisocitrate dehydratase: Despr_3244.
(11) cis-Aconitate <=> Citrate. Citrate <=> cis-Aconitate + H2O (R01325, EC 4.2.1.3). Catalysed by aconitate hydratase 2 / 2-methylisocitrate dehydratase: Despr_0287; aconitate hydratase A / 2-methylisocitrate dehydratase: Despr_3244.
(12) Citrate <=> (3S)-Citryl-CoA. Reaction R01322. No gene is listed for this step.
(13) (3S)-Citryl-CoA <=> Oxaloacetate + Acetyl-CoA. Reaction R00354. No gene is listed for this step.

[Pentose phosphate pathway (Pentose phosphate cycle) (module M00004, partly present)]
(1) beta-D-Glucose 6-phosphate <=> D-Glucono-1,5-lactone 6-phosphate. beta-D-Glucose 6-phosphate + NADP+ <=> D-Glucono-1,5-lactone 6-phosphate + NADPH + H+ (R02736, EC 1.1.1.363, 1.1.1.49). Catalysed by glucose-6-phosphate 1-dehydrogenase: Despr_2152. Alternatively: beta-D-Glucose 6-phosphate + NAD+ <=> D-Glucono-1,5-lactone 6-phosphate + NADH + H+ (R10907, EC 1.1.1.363). Catalysed by glucose-6-phosphate 1-dehydrogenase: Despr_2152.
(2) D-Glucono-1,5-lactone 6-phosphate <=> 6-Phospho-D-gluconate. Reaction R02035. No gene is listed for this step.
(3) 6-Phospho-D-gluconate <=> D-Ribulose 5-phosphate. 6-Phospho-D-gluconate + NADP+ <=> D-Ribulose 5-phosphate + CO2 + NADPH + H+ (R01528, EC 1.1.1.44). Catalysed by 6-phosphogluconate dehydrogenase: Despr_2153. Alternatively: 6-Phospho-D-gluconate + NAD+ <=> D-Ribulose 5-phosphate + CO2 + NADH + H+ (R10221, EC 1.1.1.343). Catalysed by 6-phosphogluconate dehydrogenase: Despr_2153.
(4) D-Ribulose 5-phosphate <=> D-Xylulose 5-phosphate (R01529, EC 5.1.3.1). Catalysed by ribulose-phosphate 3-epimerase: Despr_2938.
(5) From the product of step 3: D-Ribulose 5-phosphate <=> D-Ribose 5-phosphate. D-Ribose 5-phosphate <=> D-Ribulose 5-phosphate (R01056, EC 5.3.1.6). Catalysed by ribose 5-phosphate isomerase B: Despr_2008.
(6) D-Ribose 5-phosphate + D-Xylulose 5-phosphate <=> Sedoheptulose 7-phosphate + D-Glyceraldehyde 3-phosphate. Reaction R01641. No gene is listed for this step.
(7) Sedoheptulose 7-phosphate + D-Glyceraldehyde 3-phosphate <=> D-Erythrose 4-phosphate + D-Fructose 6-phosphate (R08575, EC 2.2.1.2). Catalysed by transaldolase: Despr_0526.
(8) D-Erythrose 4-phosphate + D-Xylulose 5-phosphate <=> D-Fructose 6-phosphate + D-Glyceraldehyde 3-phosphate. Reaction R01067. No gene is listed for this step.
(9) D-Fructose 6-phosphate <=> alpha-D-Glucose 6-phosphate. alpha-D-Glucose 6-phosphate <=> D-Fructose 6-phosphate (R13199, EC 5.3.1.9). Catalysed by glucose-6-phosphate isomerase: Despr_2939.
(10) alpha-D-Glucose 6-phosphate <=> beta-D-Glucose 6-phosphate (R02739, EC 5.3.1.9). Catalysed by glucose-6-phosphate isomerase: Despr_2939.

[Reductive pentose phosphate cycle (Calvin cycle) (module M00165, partly present)]
(1) CO2 + D-Ribulose 1,5-bisphosphate <=> 3-Phospho-D-glycerate. Reaction R00024. No gene is listed for this step.
(2) 3-Phospho-D-glycerate <=> 3-Phospho-D-glyceroyl phosphate. ATP + 3-Phospho-D-glycerate <=> ADP + 3-Phospho-D-glyceroyl phosphate (R01512, EC 2.7.2.3). Catalysed by phosphoglycerate kinase: Despr_3150.
(3) 3-Phospho-D-glyceroyl phosphate <=> D-Glyceraldehyde 3-phosphate. D-Glyceraldehyde 3-phosphate + Orthophosphate + NAD+ <=> 3-Phospho-D-glyceroyl phosphate + NADH + H+ (R01061, EC 1.2.1.12). Catalysed by glyceraldehyde 3-phosphate dehydrogenase (phosphorylating): Despr_2977, Despr_3152.
(4) D-Glyceraldehyde 3-phosphate <=> Glycerone phosphate (R01015, EC 5.3.1.1). Catalysed by triosephosphate isomerase (TIM): Despr_0319, Despr_3149.
(5) D-Glyceraldehyde 3-phosphate + Glycerone phosphate <=> D-Fructose 1,6-bisphosphate. D-Fructose 1,6-bisphosphate <=> Glycerone phosphate + D-Glyceraldehyde 3-phosphate (R01068, EC 4.1.2.13). Catalysed by fructose-bisphosphate aldolase, class II: Despr_0730, Despr_2468.
(6) D-Fructose 1,6-bisphosphate <=> D-Fructose 6-phosphate. D-Fructose 1,6-bisphosphate + H2O <=> D-Fructose 6-phosphate + Orthophosphate (R00762, EC 3.1.3.11). Catalysed by fructose-1,6-bisphosphatase I: Despr_2312.
(7) D-Fructose 6-phosphate + D-Glyceraldehyde 3-phosphate <=> D-Erythrose 4-phosphate + D-Xylulose 5-phosphate. Reaction R01067. No gene is listed for this step.
(8) D-Erythrose 4-phosphate + Glycerone phosphate <=> Sedoheptulose 1,7-bisphosphate. Sedoheptulose 1,7-bisphosphate <=> Glycerone phosphate + D-Erythrose 4-phosphate (R01829, EC 4.1.2.13). Catalysed by fructose-bisphosphate aldolase, class II: Despr_0730, Despr_2468.
(9) From the product of step 7: D-Erythrose 4-phosphate + D-Fructose 6-phosphate <=> Sedoheptulose 7-phosphate + D-Glyceraldehyde 3-phosphate. Reaction R08575 (Despr_0526), as in step 7 of module M00004.
(10) From the product of step 8: Sedoheptulose 1,7-bisphosphate <=> Sedoheptulose 7-phosphate. Reaction R01845. No gene is listed for this step.
(11) Sedoheptulose 7-phosphate + D-Glyceraldehyde 3-phosphate <=> D-Ribose 5-phosphate + D-Xylulose 5-phosphate. Reaction R01641. No gene is listed for this step.
(12) D-Ribose 5-phosphate <=> D-Ribulose 5-phosphate. Reaction R01056 (Despr_2008), as in step 5 of module M00004.
(13) From the product of step 11: D-Xylulose 5-phosphate <=> D-Ribulose 5-phosphate. Reaction R01529 (Despr_2938), as in step 4 of module M00004.
(14) D-Ribulose 5-phosphate <=> D-Ribulose 1,5-bisphosphate. Reaction R01523. No gene is listed for this step.

[Dissimilatory nitrate reduction, nitrate => ammonia (module M00530, partly present)]
(1) Nitrate => Nitrite. Nitrite + Acceptor + H2O <=> Nitrate + Reduced acceptor (R00798, EC 1.7.99.-). Catalysed by nitrate reductase (cytochrome): Despr_1379. Alternatively: 2 Ferrocytochrome + Nitrate <=> 2 Ferricytochrome + Nitrite + H2O (R03071, EC 1.9.6.1). Catalysed by nitrate reductase (cytochrome): Despr_1379.
(2) Nitrite <=> Ammonia. Ammonia + 2 H2O + 6 Ferricytochrome c <=> Nitrite + 6 Ferrocytochrome c + 6 H+ (R05712, EC 1.7.2.2). Catalysed by nitrite reductase (cytochrome c-552): Despr_1977; cytochrome c nitrite reductase small subunit: Despr_1978.

[Further reactions]
Propenoyl-CoA <=> Propanoyl-CoA. Propanoyl-CoA + NADP+ <=> Propenoyl-CoA + NADPH + H+ (R00919, EC 1.3.1.-). Catalysed by acrylyl-CoA reductase (NADPH): Despr_2033, Despr_2944.
Propanoyl-CoA <=> (S)-Methylmalonyl-CoA. ATP + Propanoyl-CoA + HCO3- <=> ADP + Orthophosphate + (S)-Methylmalonyl-CoA (R01859, EC 6.4.1.3). Catalysed by propionyl-CoA carboxylase alpha subunit: Despr_2883; propionyl-CoA carboxylase beta subunit: Despr_2882.
(S)-Methylmalonyl-CoA <=> (R)-Methylmalonyl-CoA. (R)-Methylmalonyl-CoA <=> (S)-Methylmalonyl-CoA (R02765, EC 5.1.99.1). Catalysed by methylmalonyl-CoA/ethylmalonyl-CoA epimerase: Despr_1913.
(R)-Methylmalonyl-CoA <=> Succinyl-CoA (R00833, EC 5.4.99.2). Catalysed by methylmalonyl-CoA mutase: Despr_1914, Despr_3085, Despr_3086.
Acetoacetyl-CoA <=> Acetyl-CoA. 2 Acetyl-CoA <=> CoA + Acetoacetyl-CoA (R00238, EC 2.3.1.9). Catalysed by acetyl-CoA C-acetyltransferase: Despr_0733, Despr_1243, Despr_1721.
2-Hydroxymuconate <=> gamma-Oxalocrotonate (R03966, EC 5.3.2.6). Catalysed by 4-oxalocrotonate tautomerase: Despr_2624.
2-Hydroxy-5-methyl-cis,cis-muconate <=> 2-Oxo-5-methyl-cis-muconate (R05389, EC 5.3.2.6). Catalysed by 4-oxalocrotonate tautomerase: Despr_2624.
(2S)-Ethylmalonyl-CoA <=> (2R)-Ethylmalonyl-CoA (R09979, EC 5.1.99.1). Catalysed by methylmalonyl-CoA/ethylmalonyl-CoA epimerase: Despr_1913.
Oxaloacetate + Acetyl-CoA <=> Citrate. Citrate + CoA <=> Acetyl-CoA + H2O + Oxaloacetate (R00351, EC 2.3.3.1, 2.3.3.5). Catalysed by citrate synthase: Despr_0744; 2-methylcitrate synthase: Despr_0281, Despr_1504.
Isocitrate <=> Oxalosuccinate. Isocitrate + NADP+ <=> Oxalosuccinate + NADPH + H+ (R01899, EC 1.1.1.42). Catalysed by isocitrate dehydrogenase: Despr_0574.
Oxalosuccinate <=> 2-Oxoglutarate. Oxalosuccinate <=> 2-Oxoglutarate + CO2 (R00268, EC 1.1.1.42). Catalysed by isocitrate dehydrogenase: Despr_0574.
2-Oxoglutarate <=> L-Glutamate. L-Glutamate + NADP+ + H2O <=> 2-Oxoglutarate + Ammonia + NADPH + H+ (R00248, EC 1.4.1.13, 1.4.1.4). Catalysed by glutamate dehydrogenase (NADP+): Despr_2778; glutamate synthase (NADPH) large chain: Despr_0896, Despr_2889; glutamate synthase (NADPH) small chain: Despr_1907, Despr_2128, Despr_2888.
5-Oxopentanoate <=> Glutarate. 5-Oxopentanoate + NAD+ + H2O <=> Glutarate + NADH + H+ (R02401, EC 1.2.1.20). Catalysed by succinate-semialdehyde dehydrogenase / glutarate-semialdehyde dehydrogenase: Despr_2830.
Glycine <=> L-Serine. 5,10-Methylenetetrahydrofolate + Glycine + H2O <=> Tetrahydrofolate + L-Serine (R00945, EC 2.1.2.1). Catalysed by glycine hydroxymethyltransferase: Despr_0877.
2-Phospho-D-glycerate <=> Phosphoenolpyruvate. 2-Phospho-D-glycerate <=> Phosphoenolpyruvate + H2O (R00658, EC 4.2.1.11). Catalysed by enolase 1/2/3: Despr_2198.
Phenylacetic acid <=> Phenylacetyl-CoA. ATP + Phenylacetic acid + CoA <=> AMP + Diphosphate + Phenylacetyl-CoA (R02539, EC 6.2.1.30). Catalysed by phenylacetate-CoA ligase: Despr_0075, Despr_0082.
(3S)-3-Hydroxyadipyl-CoA <=> 3-Oxoadipyl-CoA. (3S)-3-Hydroxyadipyl-CoA + NAD+ <=> 3-Oxoadipyl-CoA + NADH + H+ (R06941, EC 1.1.1.157). Catalysed by 3-hydroxybutyryl-CoA dehydrogenase: Despr_0734.
Coenzyme M 7-mercaptoheptanoylthreonine-phosphate heterodisulfide <=> Coenzyme B + Coenzyme M. Coenzyme B + Coenzyme M + 2 Oxidized ferredoxin <=> Coenzyme M 7-mercaptoheptanoylthreonine-phosphate heterodisulfide + 2 Reduced ferredoxin + 2 H+ (R11931, EC 1.8.7.3). Catalysed by heterodisulfide reductase subunit A2: Despr_1741; heterodisulfide reductase subunit C2: Despr_0009.
Coenzyme M 7-mercaptoheptanoylthreonine-phosphate heterodisulfide <=> Coenzyme B + Coenzyme M. Coenzyme B + Coenzyme M + 2 Coenzyme F420 + 2 Reduced ferredoxin + 2 H+ <=> Coenzyme M 7-mercaptoheptanoylthreonine-phosphate heterodisulfide + 2 Reduced coenzyme F420 + 2 Oxidized ferredoxin (R11928, EC 1.8.98.4). Catalysed by heterodisulfide reductase subunit A2: Despr_1741; heterodisulfide reductase subunit C2: Despr_0009.
Coenzyme M 7-mercaptoheptanoylthreonine-phosphate heterodisulfide <=> Coenzyme B + Coenzyme M. Coenzyme B + Coenzyme M + 2 Reduced ferredoxin + 2 H+ <=> Coenzyme M 7-mercaptoheptanoylthreonine-phosphate heterodisulfide + 2 Oxidized ferredoxin + 2 Hydrogen (R11943, EC 1.8.98.5). Catalysed by heterodisulfide reductase subunit A2: Despr_1741; heterodisulfide reductase subunit C2: Despr_0009; F420-non-reducing hydrogenase small subunit: Despr_0012, Despr_1743.
Coenzyme M 7-mercaptoheptanoylthreonine-phosphate heterodisulfide <=> Coenzyme B + Coenzyme M. Coenzyme B + Coenzyme M + 2 Reduced ferredoxin + 2 CO2 + 2 H+ <=> Coenzyme M 7-mercaptoheptanoylthreonine-phosphate heterodisulfide + 2 Oxidized ferredoxin + 2 Formate (R11944, EC 1.8.98.6). Catalysed by heterodisulfide reductase subunit A2: Despr_1741; heterodisulfide reductase subunit C2: Despr_0009.
Acetate <=> Acetyl-CoA. ATP + Acetate + CoA <=> AMP + Diphosphate + Acetyl-CoA (R00235, EC 6.2.1.1). Catalysed by acetyl-CoA synthetase: Despr_1502.
10-Formyltetrahydrofolate <=> 5,10-Methenyltetrahydrofolate. 5,10-Methenyltetrahydrofolate + H2O <=> 10-Formyltetrahydrofolate + H+ (R01655, EC 3.5.4.9). Catalysed by methylenetetrahydrofolate dehydrogenase (NADP+) / methenyltetrahydrofolate cyclohydrolase: 5 (Despr_1845).
5,10-Methenyltetrahydrofolate <=> 5,10-Methylenetetrahydrofolate. 5,10-Methylenetetrahydrofolate + NADP+ <=> 5,10-Methenyltetrahydrofolate + NADPH (R01220, EC 1.5.1.5). Catalysed by methylenetetrahydrofolate dehydrogenase (NADP+) / methenyltetrahydrofolate cyclohydrolase: 5.
5,10-Methylenetetrahydrofolate <=> 5-Methyltetrahydrofolate. 5-Methyltetrahydrofolate + NAD+ <=> 5,10-Methylenetetrahydrofolate + NADH + H+ (R07168, EC 1.5.1.54). Catalysed by methylenetetrahydrofolate reductase (NADH): Despr_3247.
(2R)-3-Sulfolactate <=> 3-Sulfopyruvate. (2R)-3-Sulfolactate + NAD+ <=> 3-Sulfopyruvate + NADH + H+ (R07136, EC 1.1.1.37). Catalysed by malate dehydrogenase: Despr_2759.
D-Glyceraldehyde <=> D-Glycerate. D-Glyceraldehyde + H2O + Oxidized ferredoxin <=> D-Glycerate + H+ + Reduced ferredoxin (R08571, EC 1.2.7.5). Catalysed by aldehyde:ferredoxin oxidoreductase: Despr_1395, Despr_2090.
L-Aspartate <=> 4-Phospho-L-aspartate. ATP + L-Aspartate <=> ADP + 4-Phospho-L-aspartate (R00480, EC 2.7.2.4). Catalysed by aspartate kinase: Despr_1775.
4-Phospho-L-aspartate <=> L-Aspartate 4-semialdehyde. L-Aspartate 4-semialdehyde + Orthophosphate + NADP+ <=> 4-Phospho-L-aspartate + NADPH + H+ (R02291, EC 1.2.1.11). Catalysed by aspartate-semialdehyde dehydrogenase: Despr_0911.
D-Fructose 6-phosphate <=> D-Fructose 1,6-bisphosphate. ATP + D-Fructose 6-phosphate <=> ADP + D-Fructose 1,6-bisphosphate (R00756, EC 2.7.1.11). Catalysed by ATP-dependent phosphofructokinase / diphosphate-dependent phosphofructokinase: Despr_0612, Despr_2594.
Adenylyl sulfate <=> 3'-Phosphoadenylyl sulfate. ATP + Adenylyl sulfate <=> ADP + 3'-Phosphoadenylyl sulfate (R00509, EC 2.7.1.25). Catalysed by adenylylsulfate kinase: Despr_2258.
(Z)-But-2-ene-1,2,3-tricarboxylate <=> (2S,3R)-3-Hydroxybutane-1,2,3-tricarboxylate. (2S,3R)-3-Hydroxybutane-1,2,3-tricarboxylate <=> (Z)-But-2-ene-1,2,3-tricarboxylate + H2O (R04425, EC 4.2.1.99). Catalysed by aconitate hydratase 2 / 2-methylisocitrate dehydratase: Despr_0287; aconitate hydratase A / 2-methylisocitrate dehydratase: Despr_3244.
Acetate <=> Acetyl-CoA. ATP + Acetate + CoA <=> ADP + Acetyl-CoA + Orthophosphate (R00229, EC 6.2.1.13). Catalysed by acetate---CoA ligase (ADP-forming): Despr_2267.
Acetylene <=> Ethylene. Acetylene + Reduced ferredoxin + 2 H+ + ATP + H2O <=> Ethylene + Oxidized ferredoxin + ADP + Orthophosphate (R05496, EC 1.18.6.1). Catalysed by nitrogenase molybdenum-iron protein alpha chain: Despr_3055; nitrogenase iron protein NifH: Despr_3052; nitrogenase molybdenum-iron protein beta chain: Despr_3056.
Glycolate <=> Glyoxylate. Glycolate + Oxygen <=> Glyoxylate + Hydrogen peroxide (R00475, EC 1.1.3.15). Catalysed by glycolate dehydrogenase FAD-linked subunit: Despr_0386, Despr_0984, Despr_1962; glycolate dehydrogenase iron-sulfur subunit: Despr_0387, Despr_1963.
Glycolate <=> Glyoxylate. Glycolate + Acceptor <=> Glyoxylate + Reduced acceptor (R00476, EC 1.1.99.14). Catalysed by glycolate dehydrogenase FAD-linked subunit: Despr_0386, Despr_0984, Despr_1962; glycolate dehydrogenase iron-sulfur subunit: Despr_0387, Despr_1963.
(S)-Malate <=> Glyoxylate. (S)-Malate + CoA <=> Acetyl-CoA + H2O + Glyoxylate (R00472, EC 2.3.3.9). Catalysed by malate synthase: Despr_1204.
Pyruvate <=> Phosphoenolpyruvate. ATP + Pyruvate <=> ADP + Phosphoenolpyruvate (R00200, EC 2.7.1.40). Catalysed by pyruvate kinase: Despr_2980, Despr_3256.
Pyruvate <=> Acetyl-CoA. Pyruvate + CoA + NAD+ <=> Acetyl-CoA + CO2 + NADH + H+ (R00209, EC 1.2.1.104). Catalysed by pyruvate dehydrogenase E1 component subunit alpha: Despr_1501; pyruvate dehydrogenase E1 component subunit beta: Despr_1500; dihydrolipoyl dehydrogenase: Despr_2995; pyruvate dehydrogenase E2 component (dihydrolipoyllysine-residue acetyltransferase): Despr_1499.
Succinate semialdehyde <=> Succinate. Succinate semialdehyde + NAD+ + H2O <=> Succinate + NADH + H+ (R00713, EC 1.2.1.16). Catalysed by succinate-semialdehyde dehydrogenase / glutarate-semialdehyde dehydrogenase: Despr_2830.
Succinate semialdehyde <=> Succinate. Succinate semialdehyde + NADP+ + H2O <=> Succinate + NADPH + H+ (R00714, EC 1.2.1.16, 1.2.1.79). Catalysed by succinate-semialdehyde dehydrogenase / glutarate-semialdehyde dehydrogenase: Despr_2830.
(S)-3-Hydroxybutanoyl-CoA <=> Acetoacetyl-CoA. (S)-3-Hydroxybutanoyl-CoA + NADP+ <=> Acetoacetyl-CoA + NADPH + H+ (R01976, EC 1.1.1.157). Catalysed by 3-hydroxybutyryl-CoA dehydrogenase: Despr_0734.
Oxaloacetate <=> Phosphoenolpyruvate. GTP + Oxaloacetate <=> GDP + Phosphoenolpyruvate + CO2 (R00431, EC 4.1.1.32). Catalysed by phosphoenolpyruvate carboxykinase (GTP): Despr_3255.
Oxaloacetate <=> Phosphoenolpyruvate. ITP + Oxaloacetate <=> IDP + Phosphoenolpyruvate + CO2 (R00726, EC 4.1.1.32). Catalysed by phosphoenolpyruvate carboxykinase (GTP): Despr_3255.
L-Glutamate <=> L-Glutamine. 2 L-Glutamate + NADP+ <=> L-Glutamine + 2-Oxoglutarate + NADPH + H+ (R00114, EC 1.4.1.13). Catalysed by glutamate synthase (NADPH) large chain: Despr_0896, Despr_2889; glutamate synthase (NADPH) small chain: Despr_1907, Despr_2128, Despr_2888.
2-Oxoglutarate <=> Succinyl-CoA. 2-Oxoglutarate + CoA + NAD+ <=> Succinyl-CoA + CO2 + NADH + H+ (R08549, EC 1.2.1.105). Catalysed by dihydrolipoyl dehydrogenase: Despr_2995.
L-Glutamate <=> L-Glutamyl-tRNA(Glu). tRNA(Glu) + L-Glutamate + ATP <=> L-Glutamyl-tRNA(Glu) + Diphosphate + AMP (R05578, EC 6.1.1.17). Catalysed by glutamyl-tRNA synthetase: Despr_2486.
L-Glutamyl-tRNA(Glu) <=> (S)-4-Amino-5-oxopentanoate. L-Glutamyl-tRNA(Glu) + NADPH + H+ <=> (S)-4-Amino-5-oxopentanoate + tRNA(Glu) + NADP+ (R04109, EC 1.2.1.70). Catalysed by glutamyl-tRNA reductase: Despr_2607.
(S)-4-Amino-5-oxopentanoate <=> 5-Aminolevulinate. 5-Aminolevulinate <=> (S)-4-Amino-5-oxopentanoate (R02272, EC 5.4.3.8). Catalysed by glutamate-1-semialdehyde 2,1-aminomutase: Despr_2958.
5-Aminolevulinate <=> Porphobilinogen. 2 5-Aminolevulinate <=> Porphobilinogen + 2 H2O (R00036, EC 4.2.1.24). Catalysed by porphobilinogen synthase: Despr_0962.
Porphobilinogen <=> Hydroxymethylbilane. 4 Porphobilinogen + H2O <=> Hydroxymethylbilane + 4 Ammonia (R00084, EC 2.5.1.61). Catalysed by hydroxymethylbilane synthase: Despr_2575.
Hydroxymethylbilane <=> Uroporphyrinogen III. Hydroxymethylbilane <=> Uroporphyrinogen III + H2O (R03165, EC 4.2.1.75). Catalysed by uroporphyrinogen III methyltransferase / synthase: Despr_2576.
Uroporphyrinogen III <=> Precorrin 2. 2 S-Adenosyl-L-methionine + Uroporphyrinogen III <=> 2 S-Adenosyl-L-homocysteine + Precorrin 2 (R03194, EC 2.1.1.107). Catalysed by uroporphyrinogen III methyltransferase / synthase: Despr_2576.
3-Phospho-D-glycerate <=> 3-Phosphonooxypyruvate. 3-Phospho-D-glycerate + NAD+ <=> 3-Phosphonooxypyruvate + NADH + H+ (R01513, EC 1.1.1.95). Catalysed by D-3-phosphoglycerate dehydrogenase / 2-oxoglutarate reductase: Despr_0935.
D-Fructose 6-phosphate <=> D-Fructose 1,6-bisphosphate. Diphosphate + D-Fructose 6-phosphate <=> Orthophosphate + D-Fructose 1,6-bisphosphate (R00764, EC 2.7.1.90). Catalysed by ATP-dependent phosphofructokinase / diphosphate-dependent phosphofructokinase: Despr_0612, Despr_2594.
D-Ribose 5-phosphate <=> 5-Phospho-alpha-D-ribose 1-diphosphate. ATP + D-Ribose 5-phosphate <=> AMP + 5-Phospho-alpha-D-ribose 1-diphosphate (R01049, EC 2.7.6.1). Catalysed by ribose-phosphate pyrophosphokinase: Despr_0910, Despr_2483.
Glutaconyl-1-CoA <=> Crotonoyl-CoA. Glutaconyl-1-CoA <=> Crotonoyl-CoA + CO2 (R03028, EC 1.3.8.6, 7.2.4.5). Catalysed by carboxybiotin decarboxylase: Despr_2881.
L-Serine <=> O-Acetyl-L-serine. L-Serine + Acetyl-CoA <=> O-Acetyl-L-serine + CoA (R00586, EC 2.3.1.30). Catalysed by serine O-acetyltransferase: Despr_0335, Despr_2988.
Hydrogen sulfide + O-Acetyl-L-serine <=> Acetate + L-Cysteine. O-Acetyl-L-serine + Hydrogen sulfide <=> L-Cysteine + Acetate (R00897, EC 2.5.1.47). Catalysed by cysteine synthase: Despr_2989.
L-Serine <=> 5,10-Methylenetetrahydromethanopterin. L-Serine + 5,6,7,8-Tetrahydromethanopterin <=> 5,10-Methylenetetrahydromethanopterin + Glycine + H2O (R09099, EC 2.1.2.1). Catalysed by glycine hydroxymethyltransferase: Despr_0877.
2-Phospho-D-glycerate <=> 3-Phospho-D-glycerate (R01518, EC 5.4.2.12). Catalysed by 2,3-bisphosphoglycerate-independent phosphoglycerate mutase: Despr_0889; 2,3-bisphosphoglycerate-independent phosphoglycerate mutase: Despr_2570.
alpha-D-Glucose 6-phosphate <=> beta-D-Fructose 6-phosphate (R02740, EC 5.3.1.9). Catalysed by glucose-6-phosphate isomerase: Despr_2939.
4-Hydroxybenzoate <=> Phenol. 4-Hydroxybenzoate <=> Phenol + CO2 (R01238, EC 4.1.1.61). Catalysed by flavin prenyltransferase: Despr_1795; 4-hydroxybenzoate decarboxylase subunit C: Despr_2967.
Formate <=> CO2. Formate + NAD+ <=> H+ + CO2 + NADH (R00519, EC 1.17.1.9). Catalysed by formate dehydrogenase iron-sulfur subunit: Despr_1901.
Coenzyme F420 <=> Reduced coenzyme F420. Coenzyme F420 + Hydrogen <=> Reduced coenzyme F420 (R03025, EC 1.12.98.1). Catalysed by coenzyme F420 hydrogenase subunit delta: Despr_1739.
L-Aspartate 4-semialdehyde <=> (2S,4S)-4-Hydroxy-2,3,4,5-tetrahydrodipicolinate. L-Aspartate 4-semialdehyde + Pyruvate <=> (2S,4S)-4-Hydroxy-2,3,4,5-tetrahydrodipicolinate + H2O (R10147, EC 4.3.3.7). Catalysed by 4-hydroxy-tetrahydrodipicolinate synthase: Despr_0522.
Xanthine <=> Urate. Xanthine + NAD+ + H2O <=> Urate + NADH + H+ (R02103, EC 1.17.1.4). Catalysed by xanthine dehydrogenase FAD-binding subunit: Despr_3165.
Ammonia <=> L-Glutamine. ATP + L-Glutamate + Ammonia <=> ADP + Orthophosphate + L-Glutamine (R00253, EC 6.3.1.2). Catalysed by glutamine synthetase: Despr_0373.
Acrylic acid <=> Propenoyl-CoA. Acetyl-CoA + Acrylic acid <=> Acetate + Propenoyl-CoA (R05509, EC 2.8.3.12). Catalysed by glutaconate CoA-transferase, subunit B: Despr_1717, Despr_1912.
3'-Phosphoadenylyl sulfate <=> Adenylyl sulfate. 3'-Phosphoadenylyl sulfate + H2O <=> Adenylyl sulfate + Orthophosphate (R00508, EC 3.1.3.7). Catalysed by bifunctional oligoribonuclease and PAP phosphatase NrnA: Despr_2917.
Nitrogen <=> Ammonia. 16 ATP + Nitrogen + 8 Reduced ferredoxin + 8 H+ + 16 H2O <=> 16 Orthophosphate + 16 ADP + 8 Oxidized ferredoxin + 2 Ammonia + Hydrogen (R05185, EC 1.18.6.1). Catalysed by nitrogenase molybdenum-iron protein alpha chain: Despr_3055; nitrogenase iron protein NifH: Despr_3052; nitrogenase molybdenum-iron protein beta chain: Despr_3056.
Thiosulfate <=> Hydrogen sulfide. Thiosulfate + Menaquinol <=> Sulfite + Hydrogen sulfide + Menaquinone (R10149, EC 1.8.5.5). Catalysed by thiosulfate reductase / polysulfide reductase chain A: Despr_1135, Despr_1859, Despr_2399.
D-Glucose 1-phosphate <=> UDP-glucose. UTP + D-Glucose 1-phosphate <=> Diphosphate + UDP-glucose (R00289, EC 2.7.7.9). Catalysed by UTP--glucose-1-phosphate uridylyltransferase: Despr_1610.
UDP-glucose <=> UDP-glucuronate. UDP-glucose + H2O + 2 NAD+ <=> UDP-glucuronate + 2 NADH + 2 H+ (R00286, EC 1.1.1.22). Catalysed by UDPglucose 6-dehydrogenase: Despr_2195.
Trithionate <=> HSO3-. Trithionate + HO- + NAD+ + 2 H2O <=> 3 HSO3- + NADH + H+ (R00295, EC 1.8.1.22). Catalysed by dissimilatory sulfite reductase alpha subunit: Despr_2940; dissimilatory sulfite reductase beta subunit: Despr_2941.
Ethanol <=> Acetaldehyde. Ethanol + NADP+ <=> Acetaldehyde + NADPH + H+ (R00746, EC 1.1.1.2). Catalysed by alcohol dehydrogenase (NADP+): Despr_0031.
Ethanol <=> Acetaldehyde. Ethanol + NAD+ <=> Acetaldehyde + NADH + H+ (R00754, EC 1.1.1.1). Catalysed by alcohol dehydrogenase: Despr_1637, Despr_2089.
D-Fructose 1-phosphate <=> Glycerone phosphate. D-Fructose 1-phosphate <=> Glycerone phosphate + D-Glyceraldehyde (R02568, EC 4.1.2.13). Catalysed by fructose-bisphosphate aldolase, class II: Despr_0730, Despr_2468.
beta-D-Glucose <=> beta-D-Glucose 6-phosphate. ATP + beta-D-Glucose <=> ADP + beta-D-Glucose 6-phosphate (R01600, EC 2.7.1.2). Catalysed by glucokinase: Despr_0048.
alpha-D-Glucose <=> alpha-D-Glucose 6-phosphate. ATP + alpha-D-Glucose <=> ADP + alpha-D-Glucose 6-phosphate (R01786, EC 2.7.1.2). Catalysed by glucokinase: Despr_0048.
Butanoyl-CoA <=> Crotonoyl-CoA. Butanoyl-CoA + FAD <=> FADH2 + Crotonoyl-CoA (R01175, EC 1.3.8.1). Catalysed by butyryl-CoA dehydrogenase: Despr_0736, Despr_1719.
Benzoyl phosphate <=> Benzoate. Benzoyl phosphate + H2O <=> Benzoate + Orthophosphate (R01421, EC 3.6.1.7). Catalysed by acylphosphatase: Despr_2622.
Pyridoxamine <=> Pyridoxal. Pyridoxamine + H2O + Oxygen <=> Pyridoxal + Ammonia + Hydrogen peroxide (R01710, EC 1.4.3.5). Catalysed by pyridoxamine 5'-phosphate oxidase: Despr_1960.
Pyridoxine <=> Pyridoxal. Pyridoxine + Oxygen <=> Pyridoxal + Hydrogen peroxide (R01711, EC 1.4.3.5). Catalysed by pyridoxamine 5'-phosphate oxidase: Despr_1960.
O-Phospho-L-homoserine <=> L-Threonine. O-Phospho-L-homoserine + H2O <=> L-Threonine + Orthophosphate (R01466, EC 4.2.3.1). Catalysed by threonine synthase: Despr_0890.
L-Homoserine <=> L-Aspartate 4-semialdehyde. L-Homoserine + NAD+ <=> L-Aspartate 4-semialdehyde + NADH + H+ (R01773, EC 1.1.1.3). Catalysed by homoserine dehydrogenase: Despr_2571.
L-Homoserine <=> L-Aspartate 4-semialdehyde. L-Homoserine + NADP+ <=> L-Aspartate 4-semialdehyde + NADPH + H+ (R01775, EC 1.1.1.3). Catalysed by homoserine dehydrogenase: Despr_2571.
L-Homoserine <=> O-Succinyl-L-homoserine. Succinyl-CoA + L-Homoserine <=> CoA + O-Succinyl-L-homoserine (R01777, EC 2.3.1.46). Catalysed by homoserine O-acetyltransferase/O-succinyltransferase: Despr_2986.
6-Hydroxyhexanoic acid <=> Adipate semialdehyde. 6-Hydroxyhexanoic acid + NADP+ <=> Adipate semialdehyde + NADPH + H+ (R05231, EC 1.1.1.2). Catalysed by alcohol dehydrogenase (NADP+): Despr_0031.
LL-2,6-Diaminoheptanedioate <=> meso-2,6-Diaminoheptanedioate (R02735, EC 5.1.1.7). Catalysed by diaminopimelate epimerase: Despr_0521.
meso-2,6-Diaminoheptanedioate <=> L-Lysine. meso-2,6-Diaminoheptanedioate <=> L-Lysine + CO2 (R00451, EC 4.1.1.20). Catalysed by diaminopimelate decarboxylase: Despr_2289, Despr_2324.
L-Fuculose 1-phosphate <=> (S)-Lactaldehyde + Glycerone phosphate. L-Fuculose 1-phosphate <=> Glycerone phosphate + (S)-Lactaldehyde (R02262, EC 4.1.2.17). Catalysed by L-fuculose-phosphate aldolase: Despr_2491.
D-Allose 6-phosphate <=> D-Allulose 6-phosphate (R09030, EC 5.3.1.6). Catalysed by ribose 5-phosphate isomerase B: Despr_2008.
3-Hydroxy-3-(4-methylpent-3-en-1-yl)glutaryl-CoA <=> 7-Methyl-3-oxo-6-octenoyl-CoA. 3-Hydroxy-3-(4-methylpent-3-en-1-yl)glutaryl-CoA <=> 7-Methyl-3-oxo-6-octenoyl-CoA + Acetate (R08090, EC 4.1.3.4). Catalysed by hydroxymethylglutaryl-CoA lyase: Despr_0619.
O-Phospho-L-serine <=> 3-Phosphonooxypyruvate. O-Phospho-L-serine + 2-Oxoglutarate <=> 3-Phosphonooxypyruvate + L-Glutamate (R04173, EC 2.6.1.52). Catalysed by phosphoserine aminotransferase: Despr_1773.
2,3,4,5-Tetrahydrodipicolinate <=> (2S,4S)-4-Hydroxy-2,3,4,5-tetrahydrodipicolinate. 2,3,4,5-Tetrahydrodipicolinate + NAD+ + H2O <=> (2S,4S)-4-Hydroxy-2,3,4,5-tetrahydrodipicolinate + NADH + H+ (R04198, EC 1.17.1.8). Catalysed by 4-hydroxy-tetrahydrodipicolinate reductase: Despr_0523.
2,3,4,5-Tetrahydrodipicolinate <=> (2S,4S)-4-Hydroxy-2,3,4,5-tetrahydrodipicolinate. 2,3,4,5-Tetrahydrodipicolinate + NADP+ + H2O <=> (2S,4S)-4-Hydroxy-2,3,4,5-tetrahydrodipicolinate + NADPH + H+ (R04199, EC 1.17.1.8). Catalysed by 4-hydroxy-tetrahydrodipicolinate reductase: Despr_0523.
N-Succinyl-LL-2,6-diaminoheptanedioate <=> N-Succinyl-2-L-amino-6-oxoheptanedioate. N-Succinyl-LL-2,6-diaminoheptanedioate + 2-Oxoglutarate <=> N-Succinyl-2-L-amino-6-oxoheptanedioate + L-Glutamate (R04475, EC 2.6.1.17). Catalysed by acetylornithine/N-succinyldiaminopimelate aminotransferase: Despr_0515.
trans-3-Chloro-2-propene-1-ol <=> trans-3-Chloroallyl aldehyde. trans-3-Chloro-2-propene-1-ol + NAD+ <=> trans-3-Chloroallyl aldehyde + NADH + H+ (R05233, EC 1.1.1.1). Catalysed by alcohol dehydrogenase: Despr_1637, Despr_2089.
cis-3-Chloro-2-propene-1-ol <=> cis-3-Chloroallyl aldehyde. cis-3-Chloro-2-propene-1-ol + NAD+ <=> cis-3-Chloroallyl aldehyde + NADH + H+ (R05234, EC 1.1.1.1). Catalysed by alcohol dehydrogenase: Despr_1637, Despr_2089.
1-Hydroxymethylnaphthalene <=> 1-Naphthaldehyde. 1-Hydroxymethylnaphthalene + NAD+ <=> 1-Naphthaldehyde + NADH + H+ (R06917, EC 1.1.1.1). Catalysed by alcohol dehydrogenase: Despr_1637, Despr_2089.
(2-Naphthyl)methanol <=> 2-Naphthaldehyde. (2-Naphthyl)methanol + NAD+ <=> 2-Naphthaldehyde + NADH + H+ (R06927, EC 1.1.1.1). Catalysed by alcohol dehydrogenase: Despr_1637, Despr_2089.
Trinitrotoluene <=> 4-Hydroxylamino-2,6-dinitrotoluene. Trinitrotoluene + 2 NADPH + 2 H+ <=> 4-Hydroxylamino-2,6-dinitrotoluene + 2 NADP+ + H2O (R08014, EC 1.-.-.-). Catalysed by N-ethylmaleimide reductase: Despr_2156.
2,4-Diamino-6-nitrotoluene <=> 2,4-Diamino-6-hydroxylaminotoluene (R08034, EC 1.12.99.6). Catalysed by hydrogenase large subunit: Despr_3327; hydrogenase small subunit: Despr_3325; uptake hydrogenase small subunit: Despr_1788; uptake hydrogenase large subunit: Despr_1787.
2,4-Diamino-6-hydroxylaminotoluene <=> 2,4,6-Triaminotoluene (R08035, EC 1.8.1.22). Catalysed by dissimilatory sulfite reductase alpha subunit: Despr_2940; dissimilatory sulfite reductase beta subunit: Despr_2941.
Trinitrotoluene <=> 4-Hydroxylamino-2,6-dinitrotoluene. Trinitrotoluene + 2 NADH + 2 H+ <=> 4-Hydroxylamino-2,6-dinitrotoluene + 2 NAD+ + H2O (R08017, EC 1.-.-.-). Catalysed by N-ethylmaleimide reductase: Despr_2156.
Trinitrotoluene <=> 2-Hydroxylamino-4,6-dinitrotoluene. Trinitrotoluene + 2 NADH + 2 H+ <=> 2-Hydroxylamino-4,6-dinitrotoluene + 2 NAD+ + H2O (R08042, EC 1.-.-.-). Catalysed by N-ethylmaleimide reductase: Despr_2156.

[Modules complete in this genome]
Phosphate acetyltransferase-acetate kinase pathway, acetyl-CoA => acetate (M00579)
Dissimilatory sulfate reduction, sulfate => H2S (M00596)
CAM (Crassulacean acid metabolism), light (M00169)
Nitrogen fixation, nitrogen => ammonia (M00175)
